28135.5 (emmamglass/ProbioticsAndWomensHealth): Pentose phosphate pathway
Organism: Segatella oris
14 reactions and 15 genes.
The model file names no subsystems; reactions are grouped by the subsystem or pathway that their identifiers have in BiGG, VMH, KEGG or MetaCyc, so a group may be only a fragment of its pathway.
Gene identifiers with a prefix, such as poc:NCTC13071_00226, appear to be sequence matches in KEGG and can belong to other species.

reaction | equation | compartment | EC | gene rule | PMID
rxn27876_c: ATP:(R)-glycerate 2-phosphotransferase | ATP + Glycerate ⇌ ADP + H+ + 2-Phospho-D-glycerate | cytosol | 2.7.1.-, 2.7.1.165, 2.7.1.31 | poc:NCTC13071_00226 or caer:CSV91_07250 | -
rxn34262_c: Phosphoglucomutase | Ribose 1-phosphate ⇌ alpha-D-Ribose 5-phosphate | cytosol | 5.4.2.2, 5.4.2.7 | poc:NCTC13071_01484 or salx:SALLE_v1c03860 | -
rxn34273_c: Transketolase | D-Xylulose5-phosphate + alpha-D-Ribose 5-phosphate ⇌ Sedoheptulose7-phosphate + Glyceraldehyde3-phosphate | cytosol | 2.2.1.1 | poc:NCTC13071_01634 | -
rxn03884_c: 2-Dehydro-3-Deoxy-D-Gluconate-6-Phosphate D-Glyceraldehyde-3-Phosphate-Lyase | 2-Keto-3-deoxy-6-phosphogluconate ⇌ Glyceraldehyde3-phosphate + Pyruvate | cytosol | 4.1.2.-, 4.1.2.14 | poc:NCTC13071_01422 | -
rxn00784_c: 2-Deoxy-D-Ribose-5-Phosphate Acetaldehyde-Lyase (D-Glyceraldehyde-3-Phosphate-Forming) | deoxyribose-5-phosphate ⇌ Acetaldehyde + Glyceraldehyde3-phosphate | cytosol | 4.1.2.4 | poc:NCTC13071_00513 | -
rxn27536_c: D-Fructose 6-phosphate:D-glyceraldehyde-3-phosphate glycolaldehyde transferase | D-Xylulose5-phosphate + D-Erythrose4-phosphate ⇌ Glyceraldehyde3-phosphate + 6-O-phosphonato-beta-D-fructofuranose | cytosol | 2.2.1.1 | poc:NCTC13071_01634 | -
rxn32706_c: 2-amino-2-deoxy-D-gluconate ammonia-lyase | Glucosaminate → 2-keto-3-deoxygluconate + NH3 | cytosol | 4.3.1.9 | poc:NCTC13071_00274 | -
rxn15220_c: ATP:2-dehydro-3-deoxy-D-gluconate 6-phosphotransferase | ATP + 2-keto-3-deoxygluconate ⇌ 2-Dehydro-3-deoxy-D-galactonate 6-phosphate + ADP + H+ | cytosol | 2.7.1.45 | poc:NCTC13071_01421 or poc:NCTC13071_02561 | -
rxn19018_c: 6-Phosphogluconolactonase | 6-phospho-D-glucono-1-5-lactone + H2O ⇌ 6-Phospho-D-gluconate + H+ | cytosol | 3.1.1.31 | scc:Spico_0154 | -
rxn33469_c: Ribokinase | D-Ribose + ATP ⇌ ADP + H+ + ribose-5-phosphate | cytosol | 2.7.1.15 | mbj:KQ51_01759 | -
rxn38273_c: 5-phosphoribose pyrophosphorylase | ribose-5-phosphate + ATP ⇌ AMP + H+ + PRPP | cytosol | 2.7.6.1 | poc:NCTC13071_01044 | -
rxn38284_c: 5-phosphoribose isomerase | ribose-5-phosphate ⇌ D-Ribulose5-phosphate | cytosol | 5.3.1.6 | poc:NCTC13071_01635 | -
rxn28146_c: Erythrose-4-Phosphate Epimerase | D-Ribulose5-phosphate ⇌ D-Xylulose5-phosphate | cytosol | 5.1.3.1 | poc:NCTC13071_01928 | -
rxn01987_c: Deoxyribokinase | ADP + H+ + deoxyribose-5-phosphate ⇌ Thyminose + ATP | cytosol | 2.7.1.15 | mbj:KQ51_01759 | -